Chloroalkane and chloroalkene degradation - Vibrio cholerae O1 El Tor N16961
KEGG pathway vch00625
Organism: Vibrio cholerae O1 El Tor N16961 (Prokaryotes > Bacteria > other Gammaproteobacteria > Vibrio)
Genes are placed on KEGG's reference pathway by orthology. The organism may not use every step.
Class: Metabolism > Xenobiotics biodegradation and metabolism

[Reactions]
* Chloroacetaldehyde => Chloroacetic acid. Chloroacetaldehyde + NAD+ + H2O <=> Chloroacetic acid + NADH + H+ (R05286, EC 1.2.1.3). Catalysed by aldehyde dehydrogenase (NAD+): VC_0819.
* trans-3-Chloro-2-propene-1-ol => trans-3-Chloroallyl aldehyde. trans-3-Chloro-2-propene-1-ol + NAD+ <=> trans-3-Chloroallyl aldehyde + NADH + H+ (R05233, EC 1.1.1.1). Catalysed by acetaldehyde dehydrogenase / alcohol dehydrogenase: VC_2033.
* trans-3-Chloroallyl aldehyde => trans-3-Chloroacrylic acid. trans-3-Chloroallyl aldehyde + H2O <=> trans-3-Chloroacrylic acid + 2 H+ (R05237, EC 1.2.1.3). Catalysed by aldehyde dehydrogenase (NAD+): VC_0819.
* cis-3-Chloro-2-propene-1-ol => cis-3-Chloroallyl aldehyde. cis-3-Chloro-2-propene-1-ol + NAD+ <=> cis-3-Chloroallyl aldehyde + NADH + H+ (R05234, EC 1.1.1.1). Catalysed by acetaldehyde dehydrogenase / alcohol dehydrogenase: VC_2033.
* cis-3-Chloroallyl aldehyde => cis-3-Chloroacrylic acid. cis-3-Chloroallyl aldehyde + H2O <=> cis-3-Chloroacrylic acid + 2 H+ (R05238, EC 1.2.1.3). Catalysed by aldehyde dehydrogenase (NAD+): VC_0819.
